Fatty acid elongation in Rickettsia prowazekii str. Katsinyian
Subsystem of Path2Models BMID000000141703, a genome-scale metabolic model of Rickettsia prowazekii str. Katsinyian. It holds 13 reactions and 2 genes.
The model assigns no subsystems; reactions are grouped by the KEGG pathway of their KEGG reaction, so a group may be only a fragment of its pathway. Arrows are two-way because the pipeline did not curate directions.

1. butanoyl-CoA:acetyl-CoA C-butanoyltransferase (MNXR343_i), EC 2.3.1.155, 2.3.1.16, 2.3.1.9
   CoA + 3-oxohexanoyl-CoA ⇌ acetyl-CoA(4-) + butanoyl-CoA  (intracellular)
   Genes: M9Y_03570

2. (S)-hydroxyhexanoyl-CoA:NAD+ oxidoreductase (MNXR2901_i), EC 1.1.1.211, 1.1.1.35
   H(+) + NADH(2-) + 3-oxohexanoyl-CoA ⇌ (S)-3-hydroxyhexanoyl-CoA + NAD(+)  (intracellular)
   Genes: M9Y_02685

3. (S)-Hydroxyhexanoyl-CoA hydro-lyase (MNXR1866_i), EC 4.2.1.-, 4.2.1.17, 4.2.1.74
   H2O + trans-hex-2-enoyl-CoA ⇌ (S)-3-hydroxyhexanoyl-CoA  (intracellular)
   Genes: M9Y_02685

4. (S)-hydroxyoctanoyl-CoA:NAD+ oxidoreductase (MNXR2902_i), EC 1.1.1.211, 1.1.1.35
   H(+) + NADH(2-) + 3-oxooctanoyl-CoA ⇌ (S)-3-hydroxyoctanoyl-CoA + NAD(+)  (intracellular)
   Genes: M9Y_02685

5. (S)-Hydroxyoctanoyl-CoA hydro-lyase (MNXR1867_i), EC 4.2.1.17, 4.2.1.74
   H2O + trans-oct-2-enoyl-CoA ⇌ (S)-3-hydroxyoctanoyl-CoA  (intracellular)
   Genes: M9Y_02685

6. (S)-hydroxydecanoyl-CoA:NAD+ oxidoreductase (MNXR2903_i), EC 1.1.1.211, 1.1.1.35
   H(+) + NADH(2-) + 3-oxodecanoyl-CoA ⇌ (S)-3-hydroxydecanoyl-CoA + NAD(+)  (intracellular)
   Genes: M9Y_02685

7. (S)-Hydroxydecanoyl-CoA hydro-lyase (MNXR1868_i), EC 4.2.1.17, 4.2.1.74
   H2O + trans-dec-2-enoyl-CoA ⇌ (S)-3-hydroxydecanoyl-CoA  (intracellular)
   Genes: M9Y_02685

8. (S)-3-hydroxydodecanoyl-CoA:NAD+ oxidoreductase (MNXR2904_i), EC 1.1.1.211, 1.1.1.35
   H(+) + NADH(2-) + 3-oxolauroyl-CoA ⇌ (S)-3-hydroxylauroyl-CoA + NAD(+)  (intracellular)
   Genes: M9Y_02685

9. (S)-3-Hydroxydodecanoyl-CoA hydro-lyase (MNXR1869_i), EC 4.2.1.17, 4.2.1.74
   H2O + trans-dodec-2-enoyl-CoA(4-) ⇌ (S)-3-hydroxylauroyl-CoA  (intracellular)
   Genes: M9Y_02685

10. (S)-3-Hydroxytetradecanoyl-CoA:NAD+ oxidoreductase (MNXR2905_i), EC 1.1.1.211, 1.1.1.35
   H(+) + NADH(2-) + 3-oxotetradecanoyl-CoA ⇌ (S)-3-hydroxytetradecanoyl-CoA + NAD(+)  (intracellular)
   Genes: M9Y_02685

11. (S)-3-Hydroxytetradecanoyl-CoA hydro-lyase (MNXR1870_i), EC 4.2.1.17, 4.2.1.74
   H2O + trans-tetradec-2-enoyl-CoA ⇌ (S)-3-hydroxytetradecanoyl-CoA  (intracellular)
   Genes: M9Y_02685

12. (S)-3-Hydroxyhexadecanoyl-CoA:NAD+ oxidoreductase (MNXR2906_i), EC 1.1.1.211, 1.1.1.35
   H(+) + NADH(2-) + 3-oxopalmitoyl-CoA(4-) ⇌ NAD(+) + (S)-3-hydroxypalmitoyl-CoA  (intracellular)
   Genes: M9Y_02685

13. (S)-3-Hydroxyhexadecanoyl-CoA hydro-lyase (MNXR1871_i), EC 4.2.1.17, 4.2.1.74
   H2O + (E)-hexadec-2-enoyl-CoA ⇌ (S)-3-hydroxypalmitoyl-CoA  (intracellular)
   Genes: M9Y_02685